Nucleotide interconversion in Enterococcus faecium 9830565 4
Subsystem of AGORA2 Enterococcus faecium 9830565 4, a genome-scale metabolic model of Enterococcus faecium 9830565 4, version 2.01. It holds 57 reactions and 31 genes.

reaction | equation | compartment | EC | gene rule | PMID
Adenylate Kinase | AMP + ATP <=> 2 ADP | cytosol | 2.7.4.3 | 1157437.3.244_17.peg | -
Adentylate Kinase (GTP) | AMP + GTP <=> ADP + GDP | cytosol | 2.7.4.10, 2.7.4.4 | 1157437.3.244_17.peg | -
Adenylate Cyclase | ATP => 3,5-cyclic AMP(1-) + Diphosphate | cytosol | 4.6.1.1 | SGS_RS06235 or SGS_RS06235 | -
ADPribose Diphosphatase | ADPribose + H2O => AMP + 2 H+ + alpha-D-Ribose 5-phosphate | cytosol | 3.6.1.13 | SGS_RS09495 | -
3, 5-Bisphosphate Nucleotidase | H2O + adenosine 3,5-bismonophosphate(4-) => AMP + phosphate | cytosol | 3.1.3.7, 3.1.3.97 | - | -
ATPcytidine 5-Phosphotransferase | ATP + Cytidine => ADP + CMP + H+ | cytosol | 2.7.1.213, 2.7.1.48 | SGS_RS04835 | -
cytidine kinase (GTP) | Cytidine + GTP => CMP + GDP + H+ | cytosol | 2.7.1.213, 2.7.1.48 | SGS_RS04835 | -
Cytidylate Kinase (CMP) | ATP + CMP <=> ADP + CDP | cytosol | 2.7.4.14, 2.7.4.25 | SGS_RS14435 | -
adenylate kinase (CTP) | AMP + CTP <=> ADP + CDP | cytosol | - | 1157437.3.244_17.peg | -
Nucleoside-Diphosphate Kinase (ATP:CDP) | ATP + CDP <=> ADP + CTP | cytosol | 2.7.4.6 | SGS_RS09930 | -
ribonucleoside-triphosphate reductase (CTP) | CTP + Reduced thioredoxin => dCTP + H2O + Oxidized thioredoxin | cytosol | 1.17.4.2 | SGS_RS08145 | -
adenylate kinase (dCTP) | AMP + dCTP <=> ADP + dCDP | cytosol | - | 1157437.3.244_17.peg | -
Cytidylate Kinase (dCMP) | ATP + dCMP <=> ADP + dCDP | cytosol | 2.7.4.13, 2.7.4.14, 2.7.4.25 | SGS_RS14435 | -
Nucleoside-Diphosphate Kinase (ATP:dCDP) | ATP + dCDP <=> ADP + dCTP | cytosol | 2.7.4.6 | SGS_RS09930 | -
Ribonucleoside-Diphosphate Reductase (CDP) | CDP + Reduced thioredoxin => dCDP + H2O + Oxidized thioredoxin | cytosol | 1.17.4.1 | SGS_RS06430 and SGS_RS10025 and SGS_RS06435 | -
Deoxyadenosine Kinase | ATP + 2-deoxyadenosine => ADP + dAMP(2-) + H+ | cytosol | 2.7.1.145, 2.7.1.74, 2.7.1.76 | (SGS_RS05030 or SGS_RS09890 or SGS_RS05945) and (SGS_RS05945 or SGS_RS09890 or SGS_RS05030) | -
ATP:AMP Phosphotransferase Ec:2.7.4.11 | ATP + dAMP(2-) <=> ADP + dADP | cytosol | 2.7.4.11 | SGS_RS04410 | -
adenylate kinase (dATP) | AMP + dATP <=> ADP + dADP | cytosol | - | 1157437.3.244_17.peg | -
guanylate kinase (GMPdATP) | dATP + GMP <=> dADP + GDP | cytosol | 2.7.4.8 | SGS_RS12945 or SGS_RS03395 | -
Nucleoside-Diphosphate Kinase (ATP:dADP) | ATP + dADP <=> ADP + dATP | cytosol | 2.7.4.6 | SGS_RS09930 | -
Deoxyuridine Kinase (ATP:Deoxyuridine) | ATP + Deoxyuridine => ADP + dUMP + H+ | cytosol | 2.7.1.145, 2.7.1.21 | SGS_RS06865 | -
Thymidylate Synthase | dUMP + 5,10-Methylenetetrahydrofolate => 7,8-Dihydrofolate + dTMP | cytosol | 2.1.1.45 | 1157437.3.2303_20.peg | -
DTMP Kinase | ATP + dTMP => ADP + dTDP | cytosol | 2.7.4.12, 2.7.4.13, 2.7.4.9 | SGS_RS08105 | -
adenylate kinase (dTTP) | AMP + dTTP <=> ADP + dTDP | cytosol | - | 1157437.3.244_17.peg | -
Nucleoside-Diphosphate Kinase (ATP:dTDP) | ATP + dTDP <=> ADP + dTTP | cytosol | 2.7.4.6 | SGS_RS09930 | -
Deoxyuridine Phosphorylase | Deoxyuridine + phosphate <=> 2-Deoxy-D-ribose 1-phosphate + uracil | cytosol | 2.4.2.1, 2.4.2.2, 2.4.2.3, 2.4.2.4 | (SGS_RS04255 or SGS_RS04260) or SGS_RS04215 | -
Nucleoside-Diphosphate Kinase (ATP:GDP) | ATP + GDP <=> ADP + GTP | cytosol | 2.7.4.6 | SGS_RS09930 | -
Nucleoside-Diphosphate Kinase (ATP:UDP) | ATP + UDP <=> ADP + UTP | cytosol | 2.7.4.6 | 1157437.3.1354_16.peg | -
CTP Synthase (NH3) | ATP + Ammonium + UTP => ADP + CTP + 2 H+ + phosphate | cytosol | 6.3.4.2 | SGS_RS07980 | -
UTPcytidine 5-phosphotransferase | Cytidine + UTP => CMP + H+ + UDP | cytosol | 2.7.1.48 | SGS_RS04835 | -
ribonucleoside-triphosphate reductase (UTP) | Reduced thioredoxin + UTP => dUTP + H2O + Oxidized thioredoxin | cytosol | 1.17.4.2 | SGS_RS08145 | -
adenylate kinase (dUTP) | AMP + dUTP <=> ADP + dUDP | cytosol | - | 1157437.3.244_17.peg | -
Nucleoside-Diphosphate Kinase (ATP:dUDP) | ATP + dUDP <=> ADP + dUTP | cytosol | 2.7.4.6 | SGS_RS09930 | -
Uridine triphosphate:AMP phosphotransferase | AMP + UTP <=> ADP + UDP | cytosol | 2.7.4.10 | 1157437.3.244_17.peg | -
Purine-Nucleoside Phosphorylase (Adenosine) | Adenosine + phosphate <=> Adenine + alpha-D-Ribose 1-phosphate | cytosol | 2.4.2.1 | SGS_RS04260 or SGS_RS04255 | -
adenine deaminase | Adenine + H2O + H+ => Hypoxanthine + Ammonium | cytosol | 3.5.4.2 | SGS_RS06045 | -
Purine-Nucleoside Phosphorylase (Xanthosine) | phosphate + xanthosine <=> alpha-D-Ribose 1-phosphate + Xanthine | cytosol | 2.4.2.-, 2.4.2.1 | SGS_RS04260 or SGS_RS04255 | -
Ribonucleoside-Diphosphate Reductase (ADP) | ADP + Reduced thioredoxin => dADP + H2O + Oxidized thioredoxin | cytosol | 1.17.4.1 | SGS_RS06430 and SGS_RS06435 and SGS_RS10025 | -
Ribonucleoside-Diphosphate Reductase (GDP) | GDP + Reduced thioredoxin => dGDP + H2O + Oxidized thioredoxin | cytosol | 1.17.4.1 | SGS_RS10025 and SGS_RS06435 and SGS_RS06430 | -
adenylate kinase (dGTP) | AMP + dGTP <=> ADP + dGDP | cytosol | - | 1157437.3.244_17.peg | -
Deoxyguanylate Kinase (dGMP:ATP) | ATP + dGMP <=> ADP + dGDP | cytosol | 2.7.4.12, 2.7.4.13, 2.7.4.8 | SGS_RS03395 or SGS_RS12945 | -
Nucleoside-Diphosphate Kinase (ATP:dGDP) | ATP + dGDP <=> ADP + dGTP | cytosol | 2.7.4.6 | SGS_RS09930 | -
Nucleoside triphosphate tripolyhydrolase | dGTP + H2O => Deoxyguanosine + triphosphate(5-) | cytosol | 3.1.5.1 | SGS_RS10510 | -
ATP:Deoxyguanosine 5-Phosphotransferase | ATP + Deoxyguanosine => ADP + dGMP + H+ | cytosol | 2.7.1.113 | (SGS_RS05030 or SGS_RS09890 or SGS_RS05945) and (SGS_RS05030 or SGS_RS09890 or SGS_RS05945) | -
adenylate kinase (Inorganic triphosphate) | AMP + triphosphate(5-) <=> ADP + Diphosphate | cytosol | 2.7.4.3 | SGS_RS04410 | -
Ribonucleoside-Diphosphate Reductase (UDP) | Reduced thioredoxin + UDP => dUDP + H2O + Oxidized thioredoxin | cytosol | 1.17.4.1 | SGS_RS10025 and SGS_RS06435 and SGS_RS06430 | -
ribonucleoside-triphosphate reductase (ATP) | ATP + Reduced thioredoxin => dATP + H2O + Oxidized thioredoxin | cytosol | 1.17.4.2 | SGS_RS08145 | -
ribonucleoside-triphosphate reductase (GTP) | GTP + Reduced thioredoxin => dGTP + H2O + Oxidized thioredoxin | cytosol | 1.17.4.2 | SGS_RS08145 | -
Thymidine Kinase (ATP:Thymidine) | ATP + Thymidine => ADP + dTMP + H+ | cytosol | 2.7.1.145, 2.7.1.21 | SGS_RS06865 | -
uridylate kinase (UMP) | ATP + UMP => ADP + UDP | cytosol | 2.7.4.22 | 1157437.3.1722_15.peg | -
Adenylosuccinate Synthase | L-aspartate + GTP + IMP => N6-(1,2-Dicarboxyethyl)-AMP + GDP + 2 H+ + phosphate | cytosol | 6.3.4.4 | 1157437.3.186.peg | -
ITPcytidine 5-phosphotransferase | Cytidine + ITP(3-) => CMP + H+ + IDP(3-) | cytosol | 2.7.4.14 | SGS_RS14435 | -
Nucleoside-Diphosphate Kinase (ATP:IDP) | ATP + IDP(3-) <=> ADP + ITP(3-) | cytosol | 2.7.4.6 | SGS_RS09930 | -
Guanylate Kinase (GMP:ATP) | ATP + GMP <=> ADP + GDP | cytosol | 2.7.4.8 | SGS_RS03395 or SGS_RS12945 | -
GMP Reductase | GMP + 2 H+ + NADPH => IMP + NADP+ + Ammonium | cytosol | 1.7.1.7 | 1157437.3.2204.peg | -
IMP Dehydrogenase | H2O + IMP + NAD+ => H+ + NADH + Xanthosine 5-phosphate | cytosol | 1.1.1.205 | 1157437.3.200_19.peg | -
GMP Synthase | ATP + L-glutamine + H2O + Xanthosine 5-phosphate => AMP + L-glutamate + GMP + 2 H+ + Diphosphate | cytosol | 6.3.5.2 | 1157437.3.160_17.peg | -

Genes: SGS_RS06045, 1157437.3.244_17.peg, SGS_RS04410, SGS_RS06235, SGS_RS09495, 1157437.3.186.peg, SGS_RS07980, SGS_RS04835, SGS_RS14435, SGS_RS05030, SGS_RS09890, SGS_RS05945, SGS_RS03395, SGS_RS12945, SGS_RS08105, SGS_RS06865, SGS_RS04255, SGS_RS04260, SGS_RS04215, 1157437.3.2204.peg, 1157437.3.160_17.peg, 1157437.3.200_19.peg, SGS_RS09930, 1157437.3.1354_16.peg, SGS_RS10510, SGS_RS06430, SGS_RS06435, SGS_RS10025, SGS_RS08145, 1157437.3.2303_20.peg, 1157437.3.1722_15.peg